# Biosynthesis of amino acids - Asaia bogorensis
KEGG pathway abg01230
Organism: Asaia bogorensis (Prokaryotes > Bacteria > Alphaproteobacteria > Asaia)
Genes are placed on KEGG's reference pathway by orthology. The organism may not use every step.
Class: Pathway map

Valine/isoleucine biosynthesis, pyruvate => valine / 2-oxobutanoate => isoleucine (module M00019, complete in this genome)
Step 1: Pyruvate => (S)-2-Acetolactate. (S)-2-Acetolactate + CO2 <=> 2 Pyruvate (R00226, EC 2.2.1.6). Catalysed by acetolactate synthase I/II/III large subunit: Asbog_00435; acetolactate synthase I/III small subunit: ilvH (Asbog_00436).
Step 2: (S)-2-Acetolactate <=> 3-Hydroxy-3-methyl-2-oxobutanoic acid (R05071, EC 1.1.1.86). Catalysed by ketol-acid reductoisomerase: Asbog_00437.
Step 3: 3-Hydroxy-3-methyl-2-oxobutanoic acid => (R)-2,3-Dihydroxy-3-methylbutanoate. (R)-2,3-Dihydroxy-3-methylbutanoate + NADP+ <=> 3-Hydroxy-3-methyl-2-oxobutanoic acid + NADPH + H+ (R04440, EC 1.1.1.86). Catalysed by ketol-acid reductoisomerase: Asbog_00437.
Alternative to steps 2-3: (S)-2-Acetolactate => (R)-2,3-Dihydroxy-3-methylbutanoate. (R)-2,3-Dihydroxy-3-methylbutanoate + NADP+ <=> (S)-2-Acetolactate + NADPH + H+ (R04439, EC 1.1.1.86). Catalysed by ketol-acid reductoisomerase: Asbog_00437.
Step 4: (R)-2,3-Dihydroxy-3-methylbutanoate => 3-Methyl-2-oxobutanoic acid. (R)-2,3-Dihydroxy-3-methylbutanoate <=> 3-Methyl-2-oxobutanoic acid + H2O (R04441, EC 4.2.1.9). Catalysed by dihydroxy-acid dehydratase: ilvD (Asbog_01202).
Step 5: 3-Methyl-2-oxobutanoic acid <=> L-Valine. L-Valine + 2-Oxoglutarate <=> 3-Methyl-2-oxobutanoic acid + L-Glutamate (R01214, EC 2.6.1.42). Catalysed by branched-chain amino acid aminotransferase: Asbog_00291.
Step 6: New starting compound: 2-Oxobutanoate => (S)-2-Aceto-2-hydroxybutanoate. Pyruvate + 2-Oxobutanoate <=> (S)-2-Aceto-2-hydroxybutanoate + CO2 (R08648, EC 2.2.1.6). Catalysed by acetolactate synthase I/II/III large subunit: Asbog_00435; acetolactate synthase I/III small subunit: ilvH.
Step 7: (S)-2-Aceto-2-hydroxybutanoate <=> (R)-3-Hydroxy-3-methyl-2-oxopentanoate (R05069, EC 1.1.1.86). Catalysed by ketol-acid reductoisomerase: Asbog_00437.
Step 8: (R)-3-Hydroxy-3-methyl-2-oxopentanoate => (R)-2,3-Dihydroxy-3-methylpentanoate. (R)-2,3-Dihydroxy-3-methylpentanoate + NADP+ <=> (R)-3-Hydroxy-3-methyl-2-oxopentanoate + NADPH + H+ (R05068, EC 1.1.1.86). Catalysed by ketol-acid reductoisomerase: Asbog_00437.
Step 9: (R)-2,3-Dihydroxy-3-methylpentanoate => (S)-3-Methyl-2-oxopentanoic acid. (R)-2,3-Dihydroxy-3-methylpentanoate <=> (S)-3-Methyl-2-oxopentanoic acid + H2O (R05070, EC 4.2.1.9). Catalysed by dihydroxy-acid dehydratase: ilvD.
Step 10: (S)-3-Methyl-2-oxopentanoic acid <=> L-Isoleucine. L-Isoleucine + 2-Oxoglutarate <=> (S)-3-Methyl-2-oxopentanoic acid + L-Glutamate (R02199, EC 2.6.1.42). Catalysed by branched-chain amino acid aminotransferase: Asbog_00291.

Lysine biosynthesis, succinyl-DAP pathway, aspartate => lysine (module M00016, complete in this genome)
Step 1: L-Aspartate => 4-Phospho-L-aspartate. ATP + L-Aspartate <=> ADP + 4-Phospho-L-aspartate (R00480, EC 2.7.2.4). Catalysed by aspartate kinase: Asbog_01161.
Step 2: 4-Phospho-L-aspartate => L-Aspartate 4-semialdehyde. L-Aspartate 4-semialdehyde + Orthophosphate + NADP+ <=> 4-Phospho-L-aspartate + NADPH + H+ (R02291, EC 1.2.1.11). Catalysed by aspartate-semialdehyde dehydrogenase: Asbog_00401.
Step 3: L-Aspartate 4-semialdehyde => (2S,4S)-4-Hydroxy-2,3,4,5-tetrahydrodipicolinate. L-Aspartate 4-semialdehyde + Pyruvate <=> (2S,4S)-4-Hydroxy-2,3,4,5-tetrahydrodipicolinate + H2O (R10147, EC 4.3.3.7). Catalysed by 4-hydroxy-tetrahydrodipicolinate synthase: dapA (Asbog_01133).
Step 4: (2S,4S)-4-Hydroxy-2,3,4,5-tetrahydrodipicolinate => 2,3,4,5-Tetrahydrodipicolinate. 2,3,4,5-Tetrahydrodipicolinate + NAD+ + H2O <=> (2S,4S)-4-Hydroxy-2,3,4,5-tetrahydrodipicolinate + NADH + H+ (R04198, EC 1.17.1.8). Catalysed by 4-hydroxy-tetrahydrodipicolinate reductase: dapB (Asbog_02820). Alternatively: 2,3,4,5-Tetrahydrodipicolinate + NADP+ + H2O <=> (2S,4S)-4-Hydroxy-2,3,4,5-tetrahydrodipicolinate + NADPH + H+ (R04199, EC 1.17.1.8). Catalysed by 4-hydroxy-tetrahydrodipicolinate reductase: dapB.
Step 5: 2,3,4,5-Tetrahydrodipicolinate => N-Succinyl-2-L-amino-6-oxoheptanedioate. Succinyl-CoA + 2,3,4,5-Tetrahydrodipicolinate + H2O <=> CoA + N-Succinyl-2-L-amino-6-oxoheptanedioate (R04365, EC 2.3.1.117). Catalysed by 2,3,4,5-tetrahydropyridine-2,6-dicarboxylate N-succinyltransferase: dapD (Asbog_01870).
Step 6: N-Succinyl-2-L-amino-6-oxoheptanedioate => N-Succinyl-LL-2,6-diaminoheptanedioate. N-Succinyl-LL-2,6-diaminoheptanedioate + 2-Oxoglutarate <=> N-Succinyl-2-L-amino-6-oxoheptanedioate + L-Glutamate (R04475, EC 2.6.1.17). Catalysed by acetylornithine/N-succinyldiaminopimelate aminotransferase: argD (Asbog_02519); N-succinyldiaminopimelate aminotransferase: Asbog_00032.
Step 7: N-Succinyl-LL-2,6-diaminoheptanedioate => LL-2,6-Diaminoheptanedioate. N-Succinyl-LL-2,6-diaminoheptanedioate + H2O <=> Succinate + LL-2,6-Diaminoheptanedioate (R02734, EC 3.5.1.18). Catalysed by succinyl-diaminopimelate desuccinylase: dapE (Asbog_01869).
Step 8: LL-2,6-Diaminoheptanedioate <=> meso-2,6-Diaminoheptanedioate (R02735, EC 5.1.1.7). Catalysed by diaminopimelate epimerase: Asbog_02463.
Step 9: meso-2,6-Diaminoheptanedioate => L-Lysine. meso-2,6-Diaminoheptanedioate <=> L-Lysine + CO2 (R00451, EC 4.1.1.20). Catalysed by diaminopimelate decarboxylase: lysA (Asbog_01718).

Histidine biosynthesis, PRPP => histidine (module M00026, complete in this genome)
Step 1: 5-Phospho-alpha-D-ribose 1-diphosphate => 1-(5-Phospho-D-ribosyl)-ATP. 1-(5-Phospho-D-ribosyl)-ATP + Diphosphate <=> ATP + 5-Phospho-alpha-D-ribose 1-diphosphate (R01071, EC 2.4.2.17). Catalysed by ATP phosphoribosyltransferase: hisG (Asbog_02686); ATP phosphoribosyltransferase regulatory subunit: Asbog_00605.
Step 2: 1-(5-Phospho-D-ribosyl)-ATP => Phosphoribosyl-AMP. 1-(5-Phospho-D-ribosyl)-ATP + H2O <=> Phosphoribosyl-AMP + Diphosphate (R04035, EC 3.6.1.31). Catalysed by phosphoribosyl-ATP pyrophosphohydrolase: Asbog_01383.
Step 3: Phosphoribosyl-AMP => 5-(5-Phospho-D-ribosylaminoformimino)-1-(5-phosphoribosyl)-imidazole-4-carboxamide. Phosphoribosyl-AMP + H2O <=> 5-(5-Phospho-D-ribosylaminoformimino)-1-(5-phosphoribosyl)-imidazole-4-carboxamide (R04037, EC 3.5.4.19). Catalysed by phosphoribosyl-AMP cyclohydrolase: Asbog_00909.
Step 4: 5-(5-Phospho-D-ribosylaminoformimino)-1-(5-phosphoribosyl)-imidazole-4-carboxamide <=> N-(5'-Phospho-D-1'-ribulosylformimino)-5-amino-1-(5''-phospho-D-ribosyl)-4-imidazolecarboxamide (R04640, EC 5.3.1.16). Catalysed by phosphoribosylformimino-5-aminoimidazole carboxamide ribotide isomerase: hisA (Asbog_01381).
Step 5: N-(5'-Phospho-D-1'-ribulosylformimino)-5-amino-1-(5''-phospho-D-ribosyl)-4-imidazolecarboxamide => D-erythro-1-(Imidazol-4-yl)glycerol 3-phosphate. N-(5'-Phospho-D-1'-ribulosylformimino)-5-amino-1-(5''-phospho-D-ribosyl)-4-imidazolecarboxamide + L-Glutamine <=> D-erythro-1-(Imidazol-4-yl)glycerol 3-phosphate + 1-(5'-Phosphoribosyl)-5-amino-4-imidazolecarboxamide + L-Glutamate (R04558, EC 4.3.2.10). Catalysed by imidazole glycerol-phosphate synthase subunit HisF: hisI (Asbog_01382); imidazole glycerol-phosphate synthase subunit HisH: hisH (Asbog_01380).
Step 6: D-erythro-1-(Imidazol-4-yl)glycerol 3-phosphate => 3-(Imidazol-4-yl)-2-oxopropyl phosphate. D-erythro-1-(Imidazol-4-yl)glycerol 3-phosphate <=> 3-(Imidazol-4-yl)-2-oxopropyl phosphate + H2O (R03457, EC 4.2.1.19). Catalysed by imidazoleglycerol-phosphate dehydratase: hisB (Asbog_01378).
Step 7: 3-(Imidazol-4-yl)-2-oxopropyl phosphate => L-Histidinol phosphate. L-Histidinol phosphate + 2-Oxoglutarate <=> 3-(Imidazol-4-yl)-2-oxopropyl phosphate + L-Glutamate (R03243, EC 2.6.1.9). Catalysed by histidinol-phosphate aminotransferase: hisC (Asbog_01933), Asbog_02598.
Step 8: L-Histidinol phosphate => L-Histidinol. L-Histidinol phosphate + H2O <=> L-Histidinol + Orthophosphate (R03013, EC 3.1.3.15). Catalysed by histidinol-phosphatase: Asbog_01130.
Step 9: L-Histidinol => L-Histidinal. L-Histidinol + NAD+ <=> L-Histidinal + NADH + H+ (R03012, EC 1.1.1.23). Catalysed by histidinol dehydrogenase: hisD (Asbog_02687).
Step 10: L-Histidinal => L-Histidine. L-Histidinal + H2O + NAD+ <=> L-Histidine + NADH + H+ (R01163, EC 1.1.1.23). Catalysed by histidinol dehydrogenase: hisD.

Shikimate pathway, phosphoenolpyruvate + erythrose-4P => chorismate (module M00022, complete in this genome)
Step 1: Phosphoenolpyruvate + D-Erythrose 4-phosphate => 2-Dehydro-3-deoxy-D-arabino-heptonate 7-phosphate. Phosphoenolpyruvate + D-Erythrose 4-phosphate + H2O <=> 2-Dehydro-3-deoxy-D-arabino-heptonate 7-phosphate + Orthophosphate (R01826, EC 2.5.1.54). Catalysed by 3-deoxy-7-phosphoheptulonate synthase: Asbog_00875.
Step 2: 2-Dehydro-3-deoxy-D-arabino-heptonate 7-phosphate => 3-Dehydroquinate. 2-Dehydro-3-deoxy-D-arabino-heptonate 7-phosphate <=> 3-Dehydroquinate + Orthophosphate (R03083, EC 4.2.3.4). Catalysed by shikimate kinase / 3-dehydroquinate synthase: aroB (Asbog_01912).
Step 3: 3-Dehydroquinate => 3-Dehydroshikimate. 3-Dehydroquinate <=> 3-Dehydroshikimate + H2O (R03084, EC 4.2.1.10). Catalysed by 3-dehydroquinate dehydratase II: aroQ (Asbog_02097).
Step 4: 3-Dehydroshikimate => Shikimate. Shikimate + NADP+ <=> 3-Dehydroshikimate + NADPH + H+ (R02413, EC 1.1.1.25). Catalysed by shikimate dehydrogenase: aroE (Asbog_01702).
Step 5: Shikimate => Shikimate 3-phosphate. ATP + Shikimate <=> ADP + Shikimate 3-phosphate (R02412, EC 2.7.1.71). Catalysed by shikimate kinase / 3-dehydroquinate synthase: aroB.
Step 6: Shikimate 3-phosphate => 5-O-(1-Carboxyvinyl)-3-phosphoshikimate. Phosphoenolpyruvate + Shikimate 3-phosphate <=> Orthophosphate + 5-O-(1-Carboxyvinyl)-3-phosphoshikimate (R03460, EC 2.5.1.19). Catalysed by 3-phosphoshikimate 1-carboxyvinyltransferase: aroA (Asbog_02026).
Step 7: 5-O-(1-Carboxyvinyl)-3-phosphoshikimate => Chorismate. 5-O-(1-Carboxyvinyl)-3-phosphoshikimate <=> Chorismate + Orthophosphate (R01714, EC 4.2.3.5). Catalysed by chorismate synthase: aroC (Asbog_01672).

Tryptophan biosynthesis, chorismate => tryptophan (module M00023, complete in this genome)
Step 1: Chorismate => Anthranilate. Chorismate + Ammonia <=> Anthranilate + Pyruvate + H2O (R00985, EC 4.1.3.27). Catalysed by anthranilate synthase component I: trpE (Asbog_01238); anthranilate synthase component II: trpG (Asbog_01239). Alternatively: Chorismate + L-Glutamine <=> Anthranilate + Pyruvate + L-Glutamate (R00986, EC 4.1.3.27). Catalysed by anthranilate synthase component I: trpE; anthranilate synthase component II: trpG.
Step 2: Anthranilate => N-(5-Phospho-D-ribosyl)anthranilate. N-(5-Phospho-D-ribosyl)anthranilate + Diphosphate <=> Anthranilate + 5-Phospho-alpha-D-ribose 1-diphosphate (R01073, EC 2.4.2.18). Catalysed by anthranilate phosphoribosyltransferase: trpD (Asbog_01240).
Step 3: N-(5-Phospho-D-ribosyl)anthranilate <=> 1-(2-Carboxyphenylamino)-1-deoxy-D-ribulose 5-phosphate (R03509, EC 5.3.1.24). Catalysed by phosphoribosylanthranilate isomerase: Asbog_02621.
Step 4: 1-(2-Carboxyphenylamino)-1-deoxy-D-ribulose 5-phosphate => Indoleglycerol phosphate. 1-(2-Carboxyphenylamino)-1-deoxy-D-ribulose 5-phosphate <=> Indoleglycerol phosphate + CO2 + H2O (R03508, EC 4.1.1.48). Catalysed by indole-3-glycerol phosphate synthase: Asbog_01241.
Step 5: Indoleglycerol phosphate => L-Tryptophan. L-Serine + Indoleglycerol phosphate <=> L-Tryptophan + D-Glyceraldehyde 3-phosphate + H2O (R02722, EC 4.2.1.20). Catalysed by tryptophan synthase alpha chain: trpA (Asbog_02754); tryptophan synthase beta chain: trpB (Asbog_02753).

Ornithine biosynthesis, glutamate => ornithine (module M00028, complete in this genome)
Step 1: L-Glutamate => N-Acetyl-L-glutamate. Acetyl-CoA + L-Glutamate <=> CoA + N-Acetyl-L-glutamate (R00259, EC 2.3.1.1). Catalysed by glutamate N-acetyltransferase / amino-acid N-acetyltransferase: argJ (Asbog_01957).
Step 2: N-Acetyl-L-glutamate => N-Acetyl-L-glutamate 5-phosphate. ATP + N-Acetyl-L-glutamate <=> ADP + N-Acetyl-L-glutamate 5-phosphate (R02649, EC 2.7.2.8). Catalysed by acetylglutamate kinase: argB (Asbog_01872).
Step 3: N-Acetyl-L-glutamate 5-phosphate => N-Acetyl-L-glutamate 5-semialdehyde. N-Acetyl-L-glutamate 5-semialdehyde + Orthophosphate + NADP+ <=> N-Acetyl-L-glutamate 5-phosphate + NADPH + H+ (R03443, EC 1.2.1.38). Catalysed by N-acetyl-gamma-glutamyl-phosphate reductase: Asbog_00601.
Step 4: N-Acetyl-L-glutamate 5-semialdehyde => N-Acetylornithine. N-Acetylornithine + 2-Oxoglutarate <=> N-Acetyl-L-glutamate 5-semialdehyde + L-Glutamate (R02283, EC 2.6.1.11). Catalysed by acetylornithine/N-succinyldiaminopimelate aminotransferase: argD.
Step 5: N-Acetylornithine => L-Ornithine. N-Acetylornithine + H2O <=> Acetate + L-Ornithine (R00669, EC 3.5.1.16). Catalysed by acetylornithine deacetylase: Asbog_01586. Alternatively: N-Acetylornithine + L-Glutamate <=> L-Ornithine + N-Acetyl-L-glutamate (R02282, EC 2.3.1.35). Catalysed by glutamate N-acetyltransferase / amino-acid N-acetyltransferase: argJ.

Glycolysis, core module involving three-carbon compounds (module M00002, complete in this genome)
Step 1: Glycerone phosphate <=> D-Glyceraldehyde 3-phosphate. D-Glyceraldehyde 3-phosphate <=> Glycerone phosphate (R01015, EC 5.3.1.1). Catalysed by triosephosphate isomerase (TIM): tim (Asbog_01236).
Step 2: D-Glyceraldehyde 3-phosphate <=> 3-Phospho-D-glyceroyl phosphate. D-Glyceraldehyde 3-phosphate + Orthophosphate + NAD+ <=> 3-Phospho-D-glyceroyl phosphate + NADH + H+ (R01061, EC 1.2.1.12). Catalysed by glyceraldehyde 3-phosphate dehydrogenase (phosphorylating): Asbog_02452.
Step 3: 3-Phospho-D-glyceroyl phosphate <=> 3-Phospho-D-glycerate. ATP + 3-Phospho-D-glycerate <=> ADP + 3-Phospho-D-glyceroyl phosphate (R01512, EC 2.7.2.3). Catalysed by phosphoglycerate kinase: pgk (Asbog_02453).
Step 4: 3-Phospho-D-glycerate <=> 2-Phospho-D-glycerate. 2-Phospho-D-glycerate <=> 3-Phospho-D-glycerate (R01518, EC 5.4.2.12). Catalysed by 2,3-bisphosphoglycerate-independent phosphoglycerate mutase: Asbog_00780.
Step 5: 2-Phospho-D-glycerate <=> Phosphoenolpyruvate. 2-Phospho-D-glycerate <=> Phosphoenolpyruvate + H2O (R00658, EC 4.2.1.11). Catalysed by enolase 1/2/3: eno (Asbog_01230).
Step 6: Phosphoenolpyruvate => Pyruvate. ATP + Pyruvate <=> ADP + Phosphoenolpyruvate (R00200, EC 2.7.1.40). Catalysed by pyruvate kinase: Asbog_02604.

Threonine biosynthesis, aspartate => homoserine => threonine (module M00018, complete in this genome)
Step 1: L-Aspartate => 4-Phospho-L-aspartate. Reaction R00480 (Asbog_01161), as in step 1 of module M00016.
Step 2: 4-Phospho-L-aspartate => L-Aspartate 4-semialdehyde. Reaction R02291 (Asbog_00401), as in step 2 of module M00016.
Step 3: L-Aspartate 4-semialdehyde => L-Homoserine. L-Homoserine + NAD+ <=> L-Aspartate 4-semialdehyde + NADH + H+ (R01773, EC 1.1.1.3). Catalysed by homoserine dehydrogenase: Asbog_00122. Alternatively: L-Homoserine + NADP+ <=> L-Aspartate 4-semialdehyde + NADPH + H+ (R01775, EC 1.1.1.3). Catalysed by homoserine dehydrogenase: Asbog_00122.
Step 4: L-Homoserine => O-Phospho-L-homoserine. ATP + L-Homoserine <=> ADP + O-Phospho-L-homoserine (R01771, EC 2.7.1.39). Catalysed by homoserine kinase type II: Asbog_00992.
Step 5: O-Phospho-L-homoserine => L-Threonine. O-Phospho-L-homoserine + H2O <=> L-Threonine + Orthophosphate (R01466, EC 4.2.3.1). Catalysed by threonine synthase: thrC (Asbog_01814).

Pentose phosphate pathway, non-oxidative phase, fructose-6P => ribose-5P (module M00007, complete in this genome)
Step 1: D-Fructose 6-phosphate + D-Glyceraldehyde 3-phosphate <=> D-Erythrose 4-phosphate + D-Xylulose 5-phosphate (R01067, EC 2.2.1.1). Catalysed by transketolase: Asbog_00321, Asbog_01931.
Step 2: D-Erythrose 4-phosphate + D-Fructose 6-phosphate <=> Sedoheptulose 7-phosphate + D-Glyceraldehyde 3-phosphate. Sedoheptulose 7-phosphate + D-Glyceraldehyde 3-phosphate <=> D-Erythrose 4-phosphate + D-Fructose 6-phosphate (R08575, EC 2.2.1.2). Catalysed by transaldolase: Asbog_00478; transaldolase / glucose-6-phosphate isomerase: Asbog_01930.
Step 3: Sedoheptulose 7-phosphate + D-Glyceraldehyde 3-phosphate <=> D-Ribose 5-phosphate + D-Xylulose 5-phosphate (R01641, EC 2.2.1.1). Catalysed by transketolase: Asbog_00321, Asbog_01931.
Step 4: D-Xylulose 5-phosphate <=> D-Ribulose 5-phosphate. D-Ribulose 5-phosphate <=> D-Xylulose 5-phosphate (R01529, EC 5.1.3.1). Catalysed by ribulose-phosphate 3-epimerase: rpe (Asbog_02067).
Step 5: D-Ribulose 5-phosphate <=> D-Ribose 5-phosphate. D-Ribose 5-phosphate <=> D-Ribulose 5-phosphate (R01056, EC 5.3.1.6). Catalysed by ribose 5-phosphate isomerase A: rpiA (Asbog_01925).

Serine biosynthesis, glycerate-3P => serine (module M00020, complete in this genome)
Step 1: 3-Phospho-D-glycerate <=> 3-Phosphonooxypyruvate. 3-Phospho-D-glycerate + NAD+ <=> 3-Phosphonooxypyruvate + NADH + H+ (R01513, EC 1.1.1.95). Catalysed by D-3-phosphoglycerate dehydrogenase / 2-oxoglutarate reductase: Asbog_01129.
Step 2: 3-Phosphonooxypyruvate <=> O-Phospho-L-serine. O-Phospho-L-serine + 2-Oxoglutarate <=> 3-Phosphonooxypyruvate + L-Glutamate (R04173, EC 2.6.1.52). Catalysed by phosphoserine aminotransferase: Asbog_00604.
Step 3: O-Phospho-L-serine => L-Serine. O-Phospho-L-serine + H2O <=> L-Serine + Orthophosphate (R00582, EC 3.1.3.3). Catalysed by phosphoserine phosphatase: serB (Asbog_00433).

Citrate cycle, first carbon oxidation, oxaloacetate => 2-oxoglutarate (module M00010, complete in this genome)
Step 1: Oxaloacetate + Acetyl-CoA => Citrate. Citrate + CoA <=> Acetyl-CoA + H2O + Oxaloacetate (R00351, EC 2.3.3.1). Catalysed by citrate synthase: Asbog_01662.
Step 2: Citrate => Isocitrate. Citrate <=> cis-Aconitate + H2O (R01325, EC 4.2.1.3). Catalysed by aconitate hydratase: Asbog_02090. Then: Isocitrate <=> cis-Aconitate + H2O (R01900, EC 4.2.1.3). Catalysed by aconitate hydratase: Asbog_02090. Alternatively: Citrate <=> Isocitrate (R01324, EC 4.2.1.3). Catalysed by aconitate hydratase: Asbog_02090.
Step 3: Isocitrate => 2-Oxoglutarate. Isocitrate + NAD+ <=> 2-Oxoglutarate + CO2 + NADH + H+ (R00709, EC 1.1.1.41). Catalysed by isocitrate dehydrogenase (NAD+): Asbog_01461.

Proline biosynthesis, glutamate => proline (module M00015, complete in this genome)
Step 1: L-Glutamate => L-Glutamyl 5-phosphate. ATP + L-Glutamate <=> ADP + L-Glutamyl 5-phosphate (R00239, EC 2.7.2.11). Catalysed by glutamate 5-kinase: proB (Asbog_01042).
Step 2: L-Glutamyl 5-phosphate => L-Glutamate 5-semialdehyde. L-Glutamate 5-semialdehyde + Orthophosphate + NADP+ <=> L-Glutamyl 5-phosphate + NADPH + H+ (R03313, EC 1.2.1.41). Catalysed by glutamate-5-semialdehyde dehydrogenase: proA (Asbog_02726).
Step 3: L-Glutamate 5-semialdehyde => (S)-1-Pyrroline-5-carboxylate. L-Glutamate 5-semialdehyde <=> (S)-1-Pyrroline-5-carboxylate + H2O (R03314). Non-enzymatic.
Step 4: (S)-1-Pyrroline-5-carboxylate => L-Proline. L-Proline + NADP+ <=> (S)-1-Pyrroline-5-carboxylate + NADPH + H+ (R01251, EC 1.5.1.2). Catalysed by pyrroline-5-carboxylate reductase: proC (Asbog_02740).

Arginine biosynthesis, ornithine => arginine (module M00844, complete in this genome)
Step 1: Carbamoyl phosphate + L-Ornithine => L-Citrulline. Carbamoyl phosphate + L-Ornithine <=> Orthophosphate + L-Citrulline (R01398, EC 2.1.3.3). Catalysed by ornithine carbamoyltransferase: Asbog_02520.
Step 2: L-Citrulline + L-Aspartate => N-(L-Arginino)succinate. ATP + L-Citrulline + L-Aspartate <=> AMP + Diphosphate + N-(L-Arginino)succinate (R01954, EC 6.3.4.5). Catalysed by argininosuccinate synthase: argG (Asbog_01635).
Step 3: N-(L-Arginino)succinate => L-Arginine + Fumarate. N-(L-Arginino)succinate <=> Fumarate + L-Arginine (R01086, EC 4.3.2.1). Catalysed by argininosuccinate lyase: argH (Asbog_01704).

Cysteine biosynthesis, serine => cysteine (module M00021, complete in this genome)
Step 1: L-Serine => O-Acetyl-L-serine. L-Serine + Acetyl-CoA <=> O-Acetyl-L-serine + CoA (R00586, EC 2.3.1.30). Catalysed by serine O-acetyltransferase: cysE (Asbog_00472).
Step 2: O-Acetyl-L-serine + Hydrogen sulfide => L-Cysteine. O-Acetyl-L-serine + Hydrogen sulfide <=> L-Cysteine + Acetate (R00897, EC 2.5.1.47). Catalysed by cysteine synthase: Asbog_00228, cysK (Asbog_02497).

Methionine biosynthesis, aspartate => homoserine => methionine (module M00017, partly present)
Step 1: L-Aspartate => 4-Phospho-L-aspartate. Reaction R00480 (Asbog_01161), as in step 1 of module M00016.
Step 2: 4-Phospho-L-aspartate => L-Aspartate 4-semialdehyde. Reaction R02291 (Asbog_00401), as in step 2 of module M00016.
Step 3: L-Aspartate 4-semialdehyde => L-Homoserine. Reaction R01773 (Asbog_00122), as in step 3 of module M00018. Alternatively: Reaction R01775 (Asbog_00122), as in step 3 of module M00018.
Step 4: L-Homoserine => O-Succinyl-L-homoserine. Succinyl-CoA + L-Homoserine <=> CoA + O-Succinyl-L-homoserine (R01777, EC 2.3.1.46). Catalysed by homoserine O-acetyltransferase/O-succinyltransferase: metX (Asbog_01287).
Step 5: O-Succinyl-L-homoserine => L-Cystathionine. Reaction R03260. No gene is listed for this step.
Step 6: From the product of step 3: L-Homoserine => O-Phospho-L-homoserine. Reaction R01771 (Asbog_00992), as in step 4 of module M00018.
Step 7: O-Phospho-L-homoserine => L-Cystathionine. Reaction R13363. No gene is listed for this step.
Step 8: L-Cystathionine => L-Homocysteine. L-Cystathionine + H2O <=> L-Homocysteine + Ammonia + Pyruvate (R01286, EC 4.4.1.13). Catalysed by cysteine-S-conjugate beta-lyase: Asbog_01127.
Step 9: L-Homocysteine => L-Methionine. 5-Methyltetrahydrofolate + L-Homocysteine <=> Tetrahydrofolate + L-Methionine (R00946, EC 2.1.1.13). Catalysed by 5-methyltetrahydrofolate--homocysteine methyltransferase: metH (Asbog_00619). Alternatively: 5-Methyltetrahydropteroyltri-L-glutamate + L-Homocysteine <=> Tetrahydropteroyltri-L-glutamate + L-Methionine (R04405, EC 2.1.1.14). Catalysed by 5-methyltetrahydropteroyltriglutamate--homocysteine methyltransferase: Asbog_00113.

Phenylalanine biosynthesis, chorismate => phenylpyruvate => phenylalanine (module M00024, partly present)
Step 1: Chorismate <=> Prephenate (R01715, EC 5.4.99.5). Catalysed by chorismate mutase: Asbog_01660.
Step 2: Prephenate => Phenylpyruvate. Prephenate <=> Phenylpyruvate + H2O + CO2 (R01373, EC 4.2.1.51). Catalysed by prephenate dehydratase: Asbog_01132.
Step 3: Phenylpyruvate => L-Phenylalanine. L-Phenylalanine + 2-Oxoglutarate <=> Phenylpyruvate + L-Glutamate (R00694, EC 2.6.1.1, 2.6.1.9). Catalysed by aspartate aminotransferase: Asbog_00979, Asbog_00980; histidinol-phosphate aminotransferase: hisC, Asbog_02598.

Isoleucine biosynthesis, pyruvate => 2-oxobutanoate (module M00535, partly present)
Step 1: Pyruvate => (R)-2-Methylmalate. Reaction R07399. No gene is listed for this step.
Step 2: (R)-2-Methylmalate => 2-Methylmaleate. (R)-2-Methylmalate <=> 2-Methylmaleate + H2O (R03896, EC 4.2.1.35). Catalysed by 3-isopropylmalate/(R)-2-methylmalate dehydratase large subunit: leuC (Asbog_00976); 3-isopropylmalate/(R)-2-methylmalate dehydratase small subunit: leuD (Asbog_00977).
Step 3: 2-Methylmaleate => D-erythro-3-Methylmalate. 2-Methylmaleate + H2O <=> D-erythro-3-Methylmalate (R03898, EC 4.2.1.35). Catalysed by 3-isopropylmalate/(R)-2-methylmalate dehydratase large subunit: leuC; 3-isopropylmalate/(R)-2-methylmalate dehydratase small subunit: leuD.
Step 4: D-erythro-3-Methylmalate => 2-Oxobutanoate. 2-Oxobutanoate + CO2 + NADH + H+ <=> D-erythro-3-Methylmalate + NAD+ (R00994, EC 1.1.1.85). Catalysed by 3-isopropylmalate dehydrogenase: leuB (Asbog_00978).

Further reactions
N-Acetyl-L-citrulline => L-Citrulline. N-Acetyl-L-citrulline + H2O <=> Acetate + L-Citrulline (R09107, EC 3.5.1.16). Catalysed by acetylornithine deacetylase: Asbog_01586.
L-Threonine => 2-Oxobutanoate. L-Threonine <=> 2-Oxobutanoate + Ammonia (R00996, EC 4.3.1.19). Catalysed by threonine dehydratase: Asbog_02019.
L-Methionine => S-Adenosyl-L-methionine. Orthophosphate + Diphosphate + S-Adenosyl-L-methionine <=> ATP + L-Methionine + H2O (R00177, EC 2.5.1.6). Catalysed by S-adenosylmethionine synthetase: metK (Asbog_02821).
D-Fructose 1,6-bisphosphate <=> D-Glyceraldehyde 3-phosphate. D-Fructose 1,6-bisphosphate <=> Glycerone phosphate + D-Glyceraldehyde 3-phosphate (R01068, EC 4.1.2.13). Catalysed by fructose-bisphosphate aldolase, class II: Asbog_02781; fructose-bisphosphate aldolase, class I: Asbog_00688, Asbog_02238.
Prephenate => 3-(4-Hydroxyphenyl)pyruvate. Prephenate + NAD+ <=> 3-(4-Hydroxyphenyl)pyruvate + CO2 + NADH + H+ (R01728, EC 1.3.1.12). Catalysed by cyclohexadieny/prephenate dehydrogenase: Asbog_02603.
3-(4-Hydroxyphenyl)pyruvate => L-Tyrosine. L-Tyrosine + 2-Oxoglutarate <=> 3-(4-Hydroxyphenyl)pyruvate + L-Glutamate (R00734, EC 2.6.1.1, 2.6.1.9). Catalysed by aspartate aminotransferase: Asbog_00979, Asbog_00980; histidinol-phosphate aminotransferase: hisC, Asbog_02598.
L-Arogenate => L-Tyrosine. L-Arogenate + NAD+ <=> L-Tyrosine + CO2 + NADH + H+ (R00732, EC 1.3.1.43). Catalysed by cyclohexadieny/prephenate dehydrogenase: Asbog_02603.
L-Arogenate => L-Phenylalanine. L-Arogenate <=> L-Phenylalanine + H2O + CO2 (R00691, EC 4.2.1.51). Catalysed by prephenate dehydratase: Asbog_01132.
D-Ribose 5-phosphate => 5-Phospho-alpha-D-ribose 1-diphosphate. ATP + D-Ribose 5-phosphate <=> AMP + 5-Phospho-alpha-D-ribose 1-diphosphate (R01049, EC 2.7.6.1). Catalysed by ribose-phosphate pyrophosphokinase: Asbog_02732.
3-Methyl-2-oxobutanoic acid => alpha-Isopropylmalate. alpha-Isopropylmalate + CoA <=> Acetyl-CoA + 3-Methyl-2-oxobutanoic acid + H2O (R01213, EC 2.3.3.13). Catalysed by 2-isopropylmalate synthase: leuA (Asbog_00835).
alpha-Isopropylmalate => (2R,3S)-3-Isopropylmalate. (2R,3S)-3-Isopropylmalate <=> alpha-Isopropylmalate (R10170, EC 4.2.1.33). Catalysed by 3-isopropylmalate/(R)-2-methylmalate dehydratase large subunit: leuC; 3-isopropylmalate/(R)-2-methylmalate dehydratase small subunit: leuD.
(2R,3S)-3-Isopropylmalate => 4-Methyl-2-oxopentanoate. (2R,3S)-3-Isopropylmalate + NAD+ <=> 4-Methyl-2-oxopentanoate + CO2 + NADH + H+ (R10052, EC 1.1.1.85). Catalysed by 3-isopropylmalate dehydrogenase: leuB.
L-Aspartate <=> Oxaloacetate. L-Aspartate + 2-Oxoglutarate <=> Oxaloacetate + L-Glutamate (R00355, EC 2.6.1.1). Catalysed by aspartate aminotransferase: Asbog_00979, Asbog_00980.
L-Aspartate => L-Asparagine. ATP + L-Aspartate + L-Glutamine + H2O <=> AMP + Diphosphate + L-Asparagine + L-Glutamate (R00578, EC 6.3.5.4). Catalysed by asparagine synthase (glutamine-hydrolysing): Asbog_01697.
L-Glutamate => L-Glutamine. ATP + L-Glutamate + Ammonia <=> ADP + Orthophosphate + L-Glutamine (R00253, EC 6.3.1.2). Catalysed by glutamine synthetase: Asbog_00033.
L-Glutamine => L-Glutamate. 2 L-Glutamate + NADP+ <=> L-Glutamine + 2-Oxoglutarate + NADPH + H+ (R00114, EC 1.4.1.13). Catalysed by glutamate synthase (NADPH) large chain: Asbog_01852; glutamate synthase (NADPH) small chain: Asbog_01853.
L-Threonine <=> Glycine. L-Threonine <=> Glycine + Acetaldehyde (R00751, EC 4.1.2.48). Catalysed by threonine aldolase: Asbog_00197, Asbog_00423.
Glycine <=> L-Serine. 5,10-Methylenetetrahydrofolate + Glycine + H2O <=> Tetrahydrofolate + L-Serine (R00945, EC 2.1.2.1). Catalysed by glycine hydroxymethyltransferase: glyA (Asbog_01588).
L-Serine => Pyruvate. L-Serine <=> Pyruvate + Ammonia (R00220, EC 4.3.1.17, 4.3.1.19). Catalysed by L-serine dehydratase: Asbog_02432; threonine dehydratase: Asbog_02019.
(S)-1-Pyrroline-5-carboxylate => L-Proline. L-Proline + NAD+ <=> (S)-1-Pyrroline-5-carboxylate + NADH + H+ (R01248, EC 1.5.1.2). Catalysed by pyrroline-5-carboxylate reductase: proC.
O-Phospho-L-serine => L-Cysteine. O-Phospho-L-serine + Hydrogen sulfide <=> L-Cysteine + Orthophosphate (R07274, EC 2.5.1.47). Catalysed by cysteine synthase: Asbog_00228, cysK.
L-Histidinol => L-Histidine. L-Histidinol + 2 NAD+ + H2O <=> L-Histidine + 2 NADH + 2 H+ (R01158, EC 1.1.1.23). Catalysed by histidinol dehydrogenase: hisD.
L-Leucine <=> 4-Methyl-2-oxopentanoate. L-Leucine + 2-Oxoglutarate <=> 4-Methyl-2-oxopentanoate + L-Glutamate (R01090, EC 2.6.1.42). Catalysed by branched-chain amino acid aminotransferase: Asbog_00291.

Modules complete in this genome
Valine/isoleucine biosynthesis, pyruvate => valine / 2-oxobutanoate => isoleucine (M00019)
Serine biosynthesis, glycerate-3P => serine (M00020)
Cysteine biosynthesis, serine => cysteine (M00021)
Shikimate pathway, phosphoenolpyruvate + erythrose-4P => chorismate (M00022)
Tryptophan biosynthesis, chorismate => tryptophan (M00023)
Histidine biosynthesis, PRPP => histidine (M00026)
Ornithine biosynthesis, glutamate => ornithine (M00028)
Citrate cycle, first carbon oxidation, oxaloacetate => 2-oxoglutarate (M00010)
Glycolysis, core module involving three-carbon compounds (M00002)
PRPP biosynthesis, ribose-5P => PRPP (M00005)
Pentose phosphate pathway, non-oxidative phase, fructose-6P => ribose-5P (M00007)
Proline biosynthesis, glutamate => proline (M00015)
Lysine biosynthesis, succinyl-DAP pathway, aspartate => lysine (M00016)
Threonine biosynthesis, aspartate => homoserine => threonine (M00018)
Isoleucine biosynthesis, threonine => 2-oxobutanoate => isoleucine (M00570)
Leucine biosynthesis, 2-oxoisovalerate => 2-oxoisocaproate (M00432)
Arginine biosynthesis, ornithine => arginine (M00844)
